# Cardiolipin Biosynthesis CL(18:2(9Z,12Z)/18:0/20:2(11Z,14Z)/14:0) (SMP0217291)

Organism: Homo sapiens
Category: Metabolite Pathway / Metabolic

## Description
Cardiolipin (CL) is an important component of the inner mitochondrial membrane where it constitutes about 20% of the total lipid composition. It is essential for the optimal function of numerous enzymes that are involved in mitochondrial energy metabolism (Wikipedia). Cardiolipin biosynthesis occurs mainly in the mitochondria, but there also exists an alternative synthesis route for CDP-diacylglycerol that takes place in the endoplasmic reticulum. This second route may supplement this pathway. All membrane-localized enzymes are coloured dark green in the image. First, dihydroxyacetone phosphate (or glycerone phosphate) from glycolysis is used by the cytosolic enzyme glycerol-3-phosphate dehydrogenase [NAD(+)] to synthesize sn-glycerol 3-phosphate. Second, the mitochondrial outer membrane enzyme glycerol-3-phosphate acyltransferase esterifies an acyl-group to the sn-1 position of sn-glycerol 3-phosphate to form 1-acyl-sn-glycerol 3-phosphate (lysophosphatidic acid or LPA). Third, the enzyme 1-acyl-sn-glycerol-3-phosphate acyltransferase converts LPA into phosphatidic acid (PA or 1,2-diacyl-sn-glycerol 3-phosphate) by esterifying an acyl-group to the sn-2 position of the glycerol backbone. PA is then transferred to the inner mitochondrial membrane to continue cardiolipin synthesis. Fourth, magnesium-dependent phosphatidate cytidylyltransferase catalyzes the conversion of PA into CDP-diacylglycerol. Fifth, CDP-diacylglycerol--glycerol-3-phosphate 3-phosphatidyltransferase synthesizes phosphatidylglycerophosphate (PGP). Sixth, phosphatidylglycerophosphatase and protein-tyrosine phosphatase dephosphorylates PGP to form phosphatidylglycerol (PG). Last, cardiolipin synthase catalyzes the synthesis of cardiolipin by transferring a phosphatidyl group from a second CDP-diacylglycerol to PG. It requires a divalent metal cation cofactor.

## References
PMID 16678169, PMID 22409430, PMID 18238778, PMID 16460752, PMID 24549054, PMID 7772607, PMID 14702039, PMID 17974005